Lactobacillus parabuchneri strain IPLA 11117 (Tjmoutinho/Lactobacillus): Naphthalene degradation
Organism: Lentilactobacillus parabuchneri
7 reactions and 6 genes.
The model file names no subsystems; reactions are grouped by the subsystem or pathway that their identifiers have in BiGG, VMH, KEGG or MetaCyc, so a group may be only a fragment of its pathway.

- H2O + NAD + 3-Methylsalicylaldehyde <=> NADH + 2 H+ + 3-Methylsalicylate in the cytosol. rxn04723 (EC 1.2.1.-), encoded by 152331_._15_._peg_._2034.
- NAD + (2-Naphthyl)methanol <=> NADH + H+ + 2-Naphthaldehyde in the cytosol. (2-naphthyl)methanol:NAD+ oxidoreductase (EC 1.1.1.1), encoded by 152331_._15_._peg_._1245 or 152331_._15_._peg_._141 or 152331_._15_._peg_._270 or 152331_._15_._peg_._647 or 152331_._15_._peg_._761.
- H2O + NAD + 2-Naphthaldehyde <=> NADH + 2 H+ + 2-Naphthoic acid in the cytosol. rxn04737 (EC 1.2.1.-), encoded by 152331_._15_._peg_._2034.
- H2O + NAD + Salicylaldehyde <=> NADH + 2 H+ + SALC in the cytosol. salicylaldehyde:NAD+ oxidoreductase (EC 1.2.1.-, 1.2.1.65), encoded by 152331_._15_._peg_._2034.
- NAD + 1-Naphthalenemethanol <=> NADH + H+ + 1-Naphthaldehyde in the cytosol. 1-hydroxymethylnaphthalene:NAD+ oxidoreductase (EC 1.1.1.1), encoded by 152331_._15_._peg_._1245 or 152331_._15_._peg_._141 or 152331_._15_._peg_._270 or 152331_._15_._peg_._647 or 152331_._15_._peg_._761.
- H2O + NAD + 1-Naphthaldehyde <=> NADH + 2 H+ + 1-Naphthoic acid in the cytosol. rxn04727 (EC 1.2.1.-), encoded by 152331_._15_._peg_._2034.
- H2O + NAD + 4-Hydroxymethylsalicylaldehyde <=> NADH + 2 H+ + 4-Hydroxymethylsalicylate in the cytosol. rxn04744 (EC 1.2.1.-), encoded by 152331_._15_._peg_._2034.